Cofactor and Prosthetic Group Metabolism in an organism or community that the file does not name
Subsystem of P3_H11 (Mvgnu/glyclact), a genome-scale metabolic model of an organism or community that the file does not name. It holds 10 reactions and 10 genes.
The model file names no subsystems; reactions are grouped by the subsystem or pathway that their identifiers have in BiGG, VMH, KEGG or MetaCyc, so a group may be only a fragment of its pathway.

reaction | equation | compartment | EC | gene rule | PMID
CDPMEK_1: 4-(cytidine 5'-diphospho)-2-C-methyl-D-erythritol kinase | 4-(cytidine 5'-diphospho)-2-C-methyl-D-erythritol + ATP -> 2-phospho-4-(cytidine 5'-diphospho)-2-C-methyl-D-erythritol + ADP + H+ | cytosol | - | - | -
GTPDPK_1: ATP:GTP 3'-diphosphotransferase | ATP + GTP -> AMP + Guanosine 3'-diphosphate 5'-triphosphate + H+ | cytosol | 2.7.6.5 | FBBCLEJG_01581 | -
LIPATPT_2: Lipoate-ATP adenylate transferase | ATP + H+ + Lipoate -> Lipoyl-AMP + Diphosphate | cytosol | - | FBBCLEJG_00047 | -
NMNHYD_1: Nicotinamide ribonucleotide phosphohydrolase | H2O + NMN -> Phosphate + N Ribosylnicotinamide | cytosol | - | FBBCLEJG_00245 | -
PPNCL2_1: Phosphopantothenate-cysteine ligase | D-4'-Phosphopantothenate + CTP + L-Cysteine -> N-((R)-4-Phosphopantothenoyl)-L-cysteine + CMP + Diphosphate + H+ | cytosol | - | FBBCLEJG_01943 | -
PYDXK_1: Pyridoxal kinase | ATP + Pyridoxal -> ADP + Pyridoxal 5'-phosphate + H+ | cytosol | - | - | -
SMIA1: Staphyloferrin A Mediated Iron Acquisition | Fe2+ + Staphyloferrin A <-> Iron bound extracellular staphyloferrin A | extracellular space | - | FBBCLEJG_01607 | -
SMIB1: Staphyloferrin B Mediated Iron Acquisition | Fe2+ + Staphyloferrin B <-> Iron bound extracellular staphyloferrin B | extracellular space | - | FBBCLEJG_01607 | -
THIORDXi: Hydrogen peroxide reductase (thioredoxin) | Hydrogen peroxide + Reduced thioredoxin -> 2 H2O + Oxidized thioredoxin | cytosol | 1.11.1.15, 1.11.1.16 | FBBCLEJG_00415 or FBBCLEJG_00814 or (FBBCLEJG_00414 and FBBCLEJG_00415) | -
THZPSN_1: Thiazole phosphate synthesis | ATP + L-Cysteine + 1-deoxy-D-xylulose 5-phosphate + L-Tyrosine -> 4-Hydroxy-benzyl alcohol + 4-Methyl-5-(2-phosphoethyl)-thiazole + L-Alanine + AMP + CO2 + H2O + Diphosphate + H+ | cytosol | - | FBBCLEJG_00539 or FBBCLEJG_02278 | -

Genes: FBBCLEJG_01581, FBBCLEJG_00047, FBBCLEJG_00245, FBBCLEJG_01943, FBBCLEJG_01607, FBBCLEJG_00415, FBBCLEJG_00814, FBBCLEJG_00414, FBBCLEJG_00539, FBBCLEJG_02278